One subsystem of HOP62 (SysBioChalmers/EnzymeConstrained_humanModels), a genome-scale metabolic model of Homo sapiens: 84 reactions and 102 genes.

1. HMR_0738, EC 2.3.1.50
   H+ + palmitoyl-CoA + serine -> 3-dehydrosphinganine + CO2 + CoA  (cytosol)
   Genes: SPTLC1 and SPTLC2 and SPTLC3
   Evidence: PMID 17023427, 9363775, 17331073, 11242114, 10722674, 12704216, 1317856

2. HMR_0741, EC 1.1.1.102
   3-dehydrosphinganine + H+ + NADPH -> NADP+ + sphinganine  (cytosol)
   Genes: KDSR
   Evidence: PMID 15328338, 1317856

3. HMR_0744, EC 2.7.1.91
   ATP + sphinganine -> ADP + H+ + sphinganine-1-phosphate  (cytosol)
   Genes: SPHK2 or DBP or SPHK1
   Evidence: PMID 10947957, 10751414, 10802064, 11410609, 2061324

4. HMR_0746, EC 3.1.3.4
   H2O + sphinganine-1-phosphate -> Pi + sphinganine  (cytosol)
   Genes: PLPP1 or LPIN2 or LPIN3 or LPIN1 or PLPP2 or PLPP3
   Evidence: PMID 12411432, 12815058, 7575445

5. Sphingosine N-Acyltransferase, EC 2.3.1.24
   sphinganine + acyl-CoA pool -> CoA + dihydroceramide pool + H+  (cytosol)
   Genes: CERS4 or CERS5 or CERS2 or CERS6 or CERS1
   Evidence: PMID 16793762, 16100120, 18165233, 1317856, 9655376

6. Ceramidase, EC 3.5.1.23
   dihydroceramide pool + H2O <-> sphinganine + fatty acid pool  (cytosol)
   Genes: ACER3 or ASAH1
   Evidence: PMID 12133002, 4475632, 5810070

7. HMR_0754, EC 1.14.-.-
   dihydroceramide pool + H+ + NADPH + O2 -> ceramide pool + 2 H2O + NADP+  (cytosol)
   Genes: DEGS1
   Evidence: PMID 11937514, 9188692, 16137923, 9312549, 9677340, 8449895, 10880336, 10722759

8. HMR_0736, EC 2.7.8.27
   ceramide pool + PC-LD pool -> 1,2-diacylglycerol-LD-PC pool + SM pool  (cytosol)
   Genes: SGMS2 or SGMS1
   Evidence: PMID 17449912, 14685263, 19233134, 4339164, 4817756, 17982138

9. Sphingomyelin Phosphodiesterase, EC 3.1.4.12
   H2O + SM pool -> ceramide pool + H+ + phosphocholine  (cytosol)
   Genes: SMPD3 or SMPD2 or SMPD4 or SMPD1
   Evidence: PMID 10823942, 12885774, 37279

10. Sphingosine N-Acyltransferase, EC 2.3.1.24
   ceramide pool + CoA + H+ -> sphingosine + acyl-CoA pool  (cytosol)
   Genes: CERS4 or CERS5 or CERS2 or CERS6 or CERS1
   Evidence: PMID 17713573, 1317856, 9655376

11. HMR_0773, EC 2.7.1.91
   ATP + sphingosine -> ADP + H+ + sphingosine-1-phosphate  (cytosol)
   Genes: SPHK2 or DBP or SPHK1
   Evidence: PMID 10947957, 10751414, 10802064, 11410609, 2061324

12. HMR_0775, EC 3.1.3.4
   H2O + sphingosine-1-phosphate -> Pi + sphingosine  (cytosol)
   Genes: PLPP1 or LPIN2 or LPIN3 or LPIN1 or PLPP2 or PLPP3
   Evidence: PMID 9705349

13. HMR_0779, EC 4.1.2.27
   sphingosine-1-phosphate -> ethanolamine-phosphate + hexadecenal  (cytosol)
   Genes: SGPL1
   Evidence: PMID 18558101, 11018465, 2061324, 5432798

14. HMR_0748, EC 4.1.2.27
   ethanolamine-phosphate + hexadecanal -> sphinganine-1-phosphate  (cytosol)
   Genes: SGPL1
   Evidence: PMID 8558101, 11018465, 2061324, 5432798

15. HMR_0781, EC 1.3.1.27
   H+ + hexadecenal + NADPH -> hexadecanal + NADP+  (cytosol)

16. HMR_0760, EC 2.7.1.138
   ATP + ceramide pool -> ADP + ceramide-1P pool + H+  (cytosol)
   Genes: CERK
   Evidence: PMID 11956206

17. Phosphatidate Phosphatase, EC 3.1.3.4
   ceramide-1P pool + H2O -> ceramide pool + Pi  (cytosol)
   Genes: PLPP1 or LPIN2 or PLPPR2 or PLPPR3 or LPIN3 or LPIN1 or PLPP2 or PLPP5 or PLPP3 or PLPP4
   Evidence: PMID 8403799

18. Ceramide Glucosyltransferase, EC 2.4.1.80
   ceramide pool + UDP-glucose -> glucosylceramide pool + H+ + UDP  (cytosol)
   Genes: UGCG
   Evidence: PMID 10856719

19. HMR_0762, EC 3.2.1.45
   glucosylceramide pool + H2O -> ceramide pool + glucose  (cytosol)
   Genes: GBA2 or GBA1
   Evidence: PMID 12133002, 4475632, 5810070

20. HMR_8245
   H2O + SM pool -> sphingosylphosphorylcholine + fatty acid pool  (cytosol)

21. HMR_8246, EC 3.1.4.12
   H2O + sphingosylphosphorylcholine -> H+ + phosphocholine + sphingosine  (cytosol)
   Genes: SMPD3 or SMPD2 or SMPD4 or SMPD1

22. HMR_8219
   dihydroceramide pool + NADP+ -> ceramide pool + H+ + NADPH  (cytosol)
   Genes: DEGS1

23. HMR_8220
   dihydroceramide pool + FAD -> ceramide pool + FADH2  (cytosol)
   Genes: DEGS1

24. Phosphatidate Phosphatase, EC 3.1.3.4
   H2O + sphingosine-1-phosphate -> Pi + sphingosine  (extracellular)
   Genes: PLPP1 or PLPP2 or PLPP3
   Evidence: PMID 9705349

25. HMR_8147, EC 2.4.1.-
   glucosylceramide pool + UDP-galactose -> H+ + LacCer pool + UDP  (Golgi apparatus)
   Genes: B3GNT3

26. HMR_8148, EC 2.4.1.228
   LacCer pool + UDP-galactose -> globotriaosylceramide + H+ + UDP  (Golgi apparatus)
   Genes: A4GALT

27. HMR_8149, EC 2.4.1.79
   globotriaosylceramide + UDP-N-acetyl-D-galactosamine -> globoside + H+ + UDP  (Golgi apparatus)
   Genes: B3GALNT1

28. HMR_8150, EC 2.4.1.-
   globoside + UDP-galactose -> galactosylgloboside + H+ + UDP  (Golgi apparatus)
   Genes: B3GALT5

29. HMR_8155, EC 2.4.99.4
   CMP-N-acetylneuraminate + galactosylgloboside -> CMP + H+ + sialyl-galactosylgloboside  (Golgi apparatus)
   Genes: ST3GAL1 or ST3GAL4 or ST3GAL2

30. HMR_8198, EC 2.4.1.88
   globoside + UDP-N-acetyl-D-galactosamine -> alpha-GalNAc-globoside + H+ + UDP  (Golgi apparatus)
   Genes: GBGT1

31. HMR_8165, EC 2.4.1.92
   LacCer pool + UDP-N-acetyl-D-galactosamine -> GA2 + H+ + UDP  (Golgi apparatus)
   Genes: B4GALNT1

32. HMR_8166, EC 2.4.1.62
   GA2 + UDP-galactose -> GA1 + H+ + UDP  (Golgi apparatus)
   Genes: B3GALT4

33. HMR_8167, EC 2.4.99.4
   CMP-N-acetylneuraminate + GA1 -> CMP + GM1b + H+  (Golgi apparatus)
   Genes: ST3GAL1 or ST3GAL4 or ST3GAL2

34. HMR_8168, EC 2.4.99.-, 2.4.99.7
   CMP-N-acetylneuraminate + GM1b -> CMP + GD1alpha + H+  (Golgi apparatus)
   Genes: ST6GALNAC4 or ST6GALNAC6

35. HMR_8184, EC 2.4.99.9
   CMP-N-acetylneuraminate + LacCer pool -> CMP + GM3 + H+  (Golgi apparatus)
   Genes: ST3GAL5

36. HMR_8190, EC 2.4.1.92
   GM3 + UDP-N-acetyl-D-galactosamine -> GM2 + H+ + UDP  (Golgi apparatus)
   Genes: B4GALNT1

37. HMR_8185, EC 2.4.1.62
   GM2 + UDP-galactose -> GM1 + H+ + UDP  (Golgi apparatus)
   Genes: B3GALT4

38. HMR_8188, EC 2.4.99.4
   CMP-N-acetylneuraminate + GM1 -> CMP + GD1a + H+  (Golgi apparatus)
   Genes: ST3GAL1 or ST3GAL4 or ST3GAL2

39. HMR_8175, EC 2.4.99.-
   CMP-N-acetylneuraminate + GD1a -> CMP + GT1aalpha + H+  (Golgi apparatus)
   Genes: ST6GALNAC6

40. HMR_8180, EC 2.4.99.-
   CMP-N-acetylneuraminate + GD3 -> CMP + GT3 + H+  (Golgi apparatus)
   Genes: ST8SIA5

41. HMR_8192, EC 2.4.1.92
   GT3 + UDP-N-acetyl-D-galactosamine -> GT2 + H+ + UDP  (Golgi apparatus)
   Genes: B4GALNT1

42. HMR_8228
   acetyl-CoA + GT3 -> 9-O-acetylated-GT3 + CoA  (Golgi apparatus)
   Genes: SLC33A1

43. HMR_8191, EC 2.4.1.92
   GD3 + UDP-N-acetyl-D-galactosamine -> GD2 + H+ + UDP  (Golgi apparatus)
   Genes: B4GALNT1

44. HMR_8186, EC 2.4.1.62
   GD2 + UDP-galactose -> GD1b + H+ + UDP  (Golgi apparatus)
   Genes: B3GALT4

45. HMR_8189, EC 2.4.99.4
   CMP-N-acetylneuraminate + GD1b -> CMP + GT1b + H+  (Golgi apparatus)
   Genes: ST3GAL1 or ST3GAL4 or ST3GAL2

46. HMR_8178, EC 2.4.99.-
   CMP-N-acetylneuraminate + GT1b -> CMP + GQ1balpha + H+  (Golgi apparatus)
   Genes: ST6GALNAC6

47. HMR_8201, EC 3.2.1.49
   alpha-GalNAc-globoside + H+ + UDP -> globoside + UDP-N-acetyl-D-galactosamine  (lysosome)
   Genes: NAGA

48. HMR_8206, EC 2.8.2.11
   D-galactosyl-N-acylsphingosine + PAPS -> H+ + PAP + sulfatide galactocerebroside  (Golgi apparatus)
   Genes: GAL3ST1

49. HMR_8209
   H2O + sulfatide galactocerebroside -> D-galactosyl-N-acylsphingosine + H+ + sulfate  (lysosome)
   Genes: ARSA

50. HMR_8210, EC 3.2.1.46
   D-galactosyl-N-acylsphingosine + H2O -> ceramide pool + galactose  (lysosome)
   Genes: GALC

51. HMR_8211
   ceramide pool + H2O -> sphingosine + fatty acid pool  (lysosome)
   Genes: ASAH1

52. HMR_8217, EC 3.2.1.22
   digalactosylceramide + H2O -> D-galactosyl-N-acylsphingosine + galactose  (lysosome)
   Genes: GLA

53. HMR_8224
   acetyl-CoA + GD3 -> 9-O-acetylated-GD3 + CoA  (cytosol)
   Genes: SLC33A1

54. HMR_8226
   acetyl-CoA + GD3 -> 9-O-acetylated-GD3 + CoA  (Golgi apparatus)
   Genes: SLC33A1

55. HMR_8227
   acetyl-CoA + GT3 -> 9-O-acetylated-GT3 + CoA  (cytosol)
   Genes: SLC33A1

56. HMR_8233, EC 3.1.3.-
   H2O + sphinganine-1-phosphate -> Pi + sphinganine  (endoplasmic reticulum)
   Genes: SGPP1

57. HMR_8235, EC 3.1.3.-
   H2O + sphingosine-1-phosphate -> Pi + sphingosine  (endoplasmic reticulum)
   Genes: SGPP1

58. HMR_8238, EC 4.1.2.27
   H2O + sphingosine-1-phosphate -> ethanolamine-phosphate + H+ + palmitate  (endoplasmic reticulum)
   Genes: SGPL1

59. HMR_8248, EC 2.4.1.80
   ceramide pool + UDP-glucose -> glucosylceramide pool + H+ + UDP  (endoplasmic reticulum)
   Genes: UGCG

60. HMR 0765, EC 2.4.1.-
   glucosylceramide pool + UDP-galactose -> H+ + LacCer pool + UDP  (endoplasmic reticulum)
   Genes: GLT8D1 or B4GALT7 or PIGV or PIGB or POMGNT1 or B4GALT1 or UGGT2 or GALNT7 or B4GALT2 or B4GALT6 or PIGZ or GLT8D2 or B4GALT4 or STT3A or UGGT1 or B4GALNT3 or PIGM or OGT or B3GNT7 or B4GALT5 or B4GALT3 or B3GALNT2 or POGLUT1 or STT3B or B4GALNT2 or MGAT5B or B3GNT2 or POFUT3 or QTGAL or B3GNT5 or B4GALNT4 or B3GLCT or FUT4 or POFUT4 or B3GNT9
   Evidence: PMID 10856719

61. Beta-1, 4 N-Acetylgalactosaminyltransferase, EC 2.4.1.92
   UDP-N-acetyl-D-galactosamine + Galactosyl Glucosyl Ceramide -> GA2 + H+ + UDP  (Golgi apparatus)
   Genes: B4GALNT1
   Evidence: PMID 1601877, 8702839

62. Beta-Galactosidase, Lysosomal
   H2O + Ganglioside Gm1 -> galactose + GM2  (lysosome)
   Genes: CTSA or GALNS or GLB1 or GM2A or PSAP or NEU1

63. Hexosaminidase A, Lysosomal
   GM2 + H2O -> GM3 + N-acetylgalactosamine  (lysosome)
   Genes: HEXB and GM2A and HEXA

64. Sialidase, Lysosomal (Neu1)
   GM3 + H2O -> N-acetylneuraminate + Galactosyl Glucosyl Ceramide  (lysosome)
   Genes: CTSA and GALNS and GLB1 and NEU1

65. Beta-Galactosidase, Lysosomal
   H2O + GA1 -> galactose + GA2  (lysosome)
   Genes: CTSA or GALNS or GLB1 or GM2A or PSAP or NEU1

66. Hexosaminidase A;Lysosomal Or Hexosaminidase B;Lysosomal
   H2O + GA2 -> N-acetylgalactosamine + Galactosyl Glucosyl Ceramide  (lysosome)
   Genes: (HEXB and GM2A and HEXA) or (HEXB and GM2A)

67. Beta-Galactosidase, Lysosomal
   H2O + GD1b -> galactose + GD2  (lysosome)
   Genes: GLB1

68. Hexosaminidase A, Lysosomal
   H2O + GD2 -> N-acetylgalactosamine + GD3  (lysosome)
   Genes: HEXB and HEXA

69. Alpha-Galactosidase, Lysosomal
   globotriaosylceramide + H2O -> galactose + Galactosyl Glucosyl Ceramide  (lysosome)
   Genes: GLA and PSAP

70. Sialidase, Plasma Membrane (Neu3)
   H2O + GD1a -> N-acetylneuraminate + Ganglioside Gm1  (extracellular)
   Genes: NEU3

71. Sialidase, Plasma Membrane (Neu3)
   H2O + GD3 -> N-acetylneuraminate + GM3  (extracellular)
   Genes: NEU3

72. Sialidase, Plasma Membrane (Neu3)
   H2O + GM3 -> N-acetylneuraminate + Galactosyl Glucosyl Ceramide  (extracellular)
   Genes: NEU3

73. Beta-Galactosidase, Plasma Membrane
   H2O + Galactosyl Glucosyl Ceramide -> galactose + glucosylceramide pool  (extracellular)
   Genes: GLB1

74. HMR_0766, EC 3.2.1.23
   galactose + glucosylceramide pool -> H2O + LacCer pool  (extracellular)
   Genes: GLB1L or GLB1
   Evidence: PMID 12133002, 4475632, 5810070

75. Beta-Glucosidase, Plasma Membrane (Gba2)
   glucosylceramide pool + H2O -> glucose + ceramide pool  (extracellular)
   Genes: GBA2

76. Sphingomyelin Synthase 2
   PC-LD pool + ceramide pool -> SM pool + 1,2-diacylglycerol-LD-PC pool  (extracellular)
   Genes: SGMS2

77. Sialidase, Plasma Membrane (Neu3)
   GQ1b + H2O -> N-acetylneuraminate + GT1b  (extracellular)
   Genes: NEU3

78. Sialidase, Plasma Membrane (Neu3)
   H2O + GT1b -> N-acetylneuraminate + GD1b  (extracellular)
   Genes: NEU3

79. Sialidase, Plasma Membrane (Neu3)
   H2O + GD1b -> N-acetylneuraminate + Ganglioside Gm1  (extracellular)
   Genes: NEU3

80. Sialidase, Plasma Membrane (Neu3)
   H2O + GD2 -> GM2 + N-acetylneuraminate  (extracellular)
   Genes: NEU3

81. Hexosaminidase A, Plasma Membrane
   H2O + GM2 -> N-acetylgalactosamine + GM3  (extracellular)
   Genes: HEXB and GM2A and HEXA

82. Sialidase, Plasma Membrane (Neu3)
   H2O + GM1b -> N-acetylneuraminate + GA1  (extracellular)
   Genes: NEU3

83. HMR_0735, EC 2.7.8.27
   ceramide pool + PC-LD pool -> SM pool + 1,2-diacylglycerol-LD-PC pool  (Golgi apparatus)
   Genes: SGMS2 or SGMS1
   Evidence: PMID 17449912, 14976195, 14685263, 4339164, 4817756

84. HMR_8242, EC 3.1.4.12
   H2O + SM pool -> ceramide pool + H+ + phosphocholine  (Golgi apparatus)
   Genes: SMPD3

Genes: SGMS2, SGMS1, SPTLC1, SPTLC2, SPTLC3, KDSR, SPHK2, DBP, SPHK1, PLPP1, LPIN2, LPIN3, LPIN1, PLPP2, PLPP3, SGPL1, CERS4, CERS5, CERS2, CERS6, CERS1, ACER3, ASAH1, DEGS1, CERK, UGCG, GBA2, GBA1, GLT8D1, B4GALT7, PIGV, PIGB, POMGNT1, B4GALT1, UGGT2, GALNT7, B4GALT2, B4GALT6, PIGZ, GLT8D2, B4GALT4, STT3A, UGGT1, B4GALNT3, PIGM, OGT, B3GNT7, B4GALT5, B4GALT3, B3GALNT2, POGLUT1, STT3B, B4GALNT2, MGAT5B, B3GNT2, POFUT3, QTGAL, B3GNT5, B4GALNT4, B3GLCT, FUT4, POFUT4, B3GNT9, GLB1L, GLB1, PLPPR2, PLPPR3, PLPP5, PLPP4, SMPD3, SMPD2, SMPD4, SMPD1, B3GNT3, A4GALT, B3GALNT1, B3GALT5, ST3GAL1, ST3GAL4, ST3GAL2, B4GALNT1, B3GALT4, ST6GALNAC4, ST6GALNAC6, ST8SIA5, ST3GAL5, GBGT1, NAGA, GAL3ST1, ARSA, GALC, GLA, SLC33A1, SGPP1, CTSA, GALNS, GM2A, PSAP, NEU1, HEXB, HEXA, NEU3

Subsystem: Sphingolipid metabolism